Lipopolysaccharide biosynthesis in Alicycliphilus denitrificans
Subsystem of 179636.0 (lanl/friendlyNets), a genome-scale metabolic model of Alicycliphilus denitrificans. It holds 18 reactions and 15 genes.
The model file names no subsystems; reactions are grouped by the subsystem or pathway that their identifiers have in BiGG, VMH, KEGG or MetaCyc, so a group may be only a fragment of its pathway.

1. phosphoenolpyruvate:D-arabinose-5-phosphate C-(1-carboxyvinyl)transferase (phosphate-hydrolysing, 2-carboxy-2-oxoethyl-forming) (rxn02331_c0), EC 2.5.1.55, 4.1.2.16
   H2O + Phosphoenolpyruvate + D-Arabinose5-phosphate → 3-Deoxy-D-manno-octulosonate8-phosphate + Phosphate  (cytosol)
   Genes: QKD43216.1

2. 3-Deoxy-D-manno-octulosonate-8-phosphate 8-phosphohydrolase (rxn02404_c0), EC 3.1.3.45
   H2O + 3-Deoxy-D-manno-octulosonate8-phosphate → KDO + Phosphate  (cytosol)
   Genes: QKD46189.1

3. CTP:3-deoxy-D-manno-octulosonate cytidylyltransferase (rxn02405_c0), EC 2.7.7.38
   CTP + KDO → CMP-KDO + PPi + H+  (cytosol)
   Genes: QKD43858.1

4. CMP-3-deoxy-D-manno-oct-2-ulosonate:(KDO)-lipid IVA 3-deoxy-D-manno-oct-2-ulosonate transferase (rxn03439_c0), EC 2.4.99.13
   KDO-lipid IV(A) + CMP-KDO ⇌ CMP + H+ + kdo2-lipid iva  (cytosol)
   Genes: QKD43895.1

5. Endotoxin Synthesis (lauroyl transferase) (rxn06865_c0), EC 2.3.1.-, 2.3.1.241
   kdo2-lipid iva + Dodecanoyl-ACP → Lauroyl-KDO2-lipid IV(A) + ACP  (cytosol)
   Genes: QKD42964.1 or QKD46255.1

6. Endotoxin Synthesis (myristoyl transferase) (rxn06848_c0), EC 2.3.1.-
   Lauroyl-KDO2-lipid IV(A) + Myristoyl-ACP → kdo2-lipid a + ACP  (cytosol)

7. CMP-3-deoxy-D-manno-oct-2-ulosonate:lipid IVA 3-deoxy-D-manno-oct-2-ulosonate transferase (rxn03182_c0), EC 2.4.99.12
   CMP-KDO + Lipid IV(A) ⇌ CMP + H+ + KDO-lipid IV(A)  (cytosol)
   Genes: QKD43895.1

8. (R)-3-Hydroxytetradecanoly-[acyl-carrier-protein]:UDP-N-acetyl-glucosamine 3-O-(3-hydroxytetradecanoyl)transferase (rxn06729_c0), EC 2.3.1.129
   UDP-N-acetylglucosamine + H+ + HMA → UDP-3-O-(beta-hydroxymyristoyl)-N-acetylglucosamine + ACP  (cytosol)
   Genes: QKD42905.1 or QKD45064.1 or QKD43511.1

9. UDP-3-O-[(3R)-3-hydroxymyristoyl]-N-acetylglucosamine amidohydrolase (rxn03146_c0), EC 3.5.1.108
   UDP-3-O-(beta-hydroxymyristoyl)-N-acetylglucosamine + H2O ⇌ Acetate + UDP-3-O-(beta-hydroxymyristoyl)-D-glucosamine  (cytosol)
   Genes: QKD45472.1

10. (3R)-3-hydroxymyristoyl-[acyl-carrier protein]:UDP-3-O-[(3R)-3-hydroxymyristoyl]-alpha-D-glucosamine N-acetyltransferase (rxn06723_c0), EC 2.3.1.191
   UDP-3-O-(beta-hydroxymyristoyl)-D-glucosamine + HMA → UDP-2,3-bis(3-hydroxytetradecanoyl)glucosamine + ACP  (cytosol)
   Genes: QKD43509.1

11. UDP-2,3-bis(3-hydroxytetradecanoyl)glucosamine:2,3-bis-(3-hydroxytetradecanoyl)-alpha-D-glucosaminyl-1-phosphate 2,3-bis(3-hydroxytetradecanoyl)-glucosaminyltransferase (rxn03159_c0), EC 2.4.1.182
   UDP-2,3-bis(3-hydroxytetradecanoyl)glucosamine + Lipid X ⇌ UDP + Lipid A disaccharide  (cytosol)
   Genes: QKD43512.1

12. ATP:2,3,2',3'-tetrakis(3-hydroxytetradecanoyl)-D-glucosaminyl-beta-D-1,6-glucosaminyl-alpha-phosphate 4-O'-phosphotransferase (rxn03181_c0), EC 2.7.1.130
   Lipid A disaccharide + ATP → Lipid IV(A) + ADP + H+  (cytosol)
   Genes: QKD43860.1

13. UDP-2,3-bis[(3R)-3-hydroxymyristoyl]-alpha-D-glucosamine 2,3-bis[(3R)-3-hydroxymyristoyl]-beta-D-glucosaminyl 1-phosphate phosphohydrolase (rxn03130_c0), EC 3.6.1.54
   H2O + UDP-2,3-bis(3-hydroxytetradecanoyl)glucosamine → 2 H+ + UMP + Lipid X  (cytosol)
   Genes: QKD44370.1

14. D-glycero-beta-D-manno-heptose-7-phosphate aldose-ketose-isomerase (rxn03917_c0), EC 5.3.1.28
   Sedoheptulose7-phosphate → D-Glycero-D-manno-heptose7-phosphate  (cytosol)

15. ATP:D-glycero-beta-D-manno-heptose 7-phosphate 1-phosphotransferase (rxn03918_c0), EC 2.7.1.167
   D-Glycero-D-manno-heptose7-phosphate + ATP → ADP + H+ + D-Glycero-D-manno-heptose1-7-bisphosphate  (cytosol)

16. D-glycero-beta-D-manno-heptose 1,7-bisphosphate 7-phosphohydrolase (rxn03919_c0), EC 3.1.3.82
   D-Glycero-D-manno-heptose1-7-bisphosphate + H2O → D-Glycero-D-manno-heptose1-phosphate + Phosphate  (cytosol)
   Genes: QKD42755.1

17. ATP:D-glycero-beta-D-manno-heptose 1-phosphate adenylyltransferase (rxn03916_c0), EC 2.7.7.70
   ATP + D-Glycero-D-manno-heptose1-phosphate → ADP-D-glycero-D-manno-heptose + PPi  (cytosol)

18. ADP-D-glycero-D-manno-heptose 6-epimerase (rxn03511_c0), EC 5.1.3.20
   ADP-D-glycero-D-manno-heptose → ADP-L-glycero-D-manno-heptose  (cytosol)